One subsystem of 1778.48 (emmamglass/ProbioticsAndWomensHealth), a genome-scale metabolic model of Mycobacterium gordonae: 6 reactions and 26 genes.
The model file names no subsystems; reactions are grouped by the subsystem or pathway that their identifiers have in BiGG, VMH, KEGG or MetaCyc, so a group may be only a fragment of its pathway.
The model names genes by KEGG entries, such as masy:DPH57_24730. These are probably homologs, not this organism's own genes.

- Glucurone + 2 H2O + NAD ⇌ D-Glucarate + NADH + 3 H+ in the cytosol. D-Glucuronolactone:NAD+ oxidoreductase (EC 1.2.1.3), encoded by masy:DPH57_24730 or mchi:AN480_06985 or fre:Franean1_3281 or msg:MSMEI_0320 or myo:OEM_16600 or mft:XA26_02710 or mit:OCO_06050 or gai:IMCC3135_15985 or mmm:W7S_06085 or bug:BC1001_5191 or mjl:Mjls_4144 or fal:FRAAL2896 or mkn:MKAN_16070 or mmi:MMAR_0472 or mphl:MPHLCCUG_04190 or mjd:JDM601_3733 or mkn:MKAN_05790 or mrh:MycrhN_0082 or mjd:JDM601_3806.
- L-Ascorbate 6-phosphate + H2O ⇌ 3-keto-L-gulonate-6-phosphate in the cytosol. L-ascorbate 6-phosphate lactonase (EC 3.1.1.-), encoded by chit:FW415_18370 or dda:Dd703_0119.
- D-Mucic acid → 5-Dehydro-4-deoxy-D-glucarate + H2O in the cytosol. D-galactarate hydro-lyase (EC 4.2.1.42), encoded by mik:FOE78_11195.
- L-Gulonolactone + H2O ⇌ Gulonate + H+ in the cytosol. L-Gulono-1,4-lactone lactonohydrolase (EC 3.1.1.17, 3.1.1.25), encoded by mfj:MFLOJ_28400 or axe:P40_15360 or mthn:4412656_03729.
- O2 + L-Gulonolactone → L-xylo-Hexulonolactone + H2O2 in the cytosol. L-Gulono-1,4-Lactone:Oxygen 2-Oxidoreductase (EC 1.1.3.8), encoded by riv:Riv7116_6302.
- L-Ascorbate + H+ ⇌ L-xylo-Hexulonolactone in the cytosol. rxn00449 (EC 1.1.3.8), encoded by riv:Riv7116_6302.

Subsystem: Ascorbate and aldarate metabolism